A KEGG organism pathway
Organism: Pseudomonas sp. MPC6
Derived from the reference map by orthology, which does not show that the pathway is active here.
Only part of this genome's gene assignments is listed here.

## Reactions
(3R)-3-Hydroxybutanoyl-[acyl-carrier protein] => But-2-enoyl-[acyl-carrier protein]. (3R)-3-Hydroxybutanoyl-[acyl-carrier protein] <=> But-2-enoyl-[acyl-carrier protein] + H2O (R04428, EC 4.2.1.59). Catalysed by 3-hydroxyacyl-[acyl-carrier protein] dehydratase / trans-2-decenoyl-[acyl-carrier protein] isomerase: fabA (ELQ88_09195).
(3R)-3-Hydroxyhexanoyl-[acyl-carrier protein] => trans-Hex-2-enoyl-[acp]. (3R)-3-Hydroxyhexanoyl-[acyl-carrier protein] <=> trans-Hex-2-enoyl-[acp] + H2O (R04954, EC 4.2.1.59). Catalysed by 3-hydroxyacyl-[acyl-carrier protein] dehydratase / trans-2-decenoyl-[acyl-carrier protein] isomerase: fabA.
(3R)-3-Hydroxyoctanoyl-[acyl-carrier protein] => trans-Oct-2-enoyl-[acp]. (3R)-3-Hydroxyoctanoyl-[acyl-carrier protein] <=> trans-Oct-2-enoyl-[acp] + H2O (R04537, EC 4.2.1.59). Catalysed by 3-hydroxyacyl-[acyl-carrier protein] dehydratase / trans-2-decenoyl-[acyl-carrier protein] isomerase: fabA.
(3R)-3-Hydroxydecanoyl-[acyl-carrier protein] => trans-Dec-2-enoyl-[acp]. (3R)-3-Hydroxydecanoyl-[acyl-carrier protein] <=> trans-Dec-2-enoyl-[acp] + H2O (R04535, EC 4.2.1.59). Catalysed by 3-hydroxyacyl-[acyl-carrier protein] dehydratase / trans-2-decenoyl-[acyl-carrier protein] isomerase: fabA.
(3R)-3-Hydroxydodecanoyl-[acyl-carrier protein] => trans-Dodec-2-enoyl-[acp]. (3R)-3-Hydroxydodecanoyl-[acyl-carrier protein] <=> trans-Dodec-2-enoyl-[acp] + H2O (R04965, EC 4.2.1.59). Catalysed by 3-hydroxyacyl-[acyl-carrier protein] dehydratase / trans-2-decenoyl-[acyl-carrier protein] isomerase: fabA.
(3R)-3-Hydroxytetradecanoyl-[acyl-carrier protein] => trans-Tetradec-2-enoyl-[acp]. (3R)-3-Hydroxytetradecanoyl-[acyl-carrier protein] <=> trans-Tetradec-2-enoyl-[acp] + H2O (R04568, EC 4.2.1.59). Catalysed by 3-hydroxyacyl-[acyl-carrier protein] dehydratase / trans-2-decenoyl-[acyl-carrier protein] isomerase: fabA.
(3R)-3-Hydroxypalmitoyl-[acyl-carrier protein] => trans-Hexadec-2-enoyl-[acp]. (3R)-3-Hydroxypalmitoyl-[acyl-carrier protein] <=> trans-Hexadec-2-enoyl-[acp] + H2O (R04544, EC 4.2.1.59). Catalysed by 3-hydroxyacyl-[acyl-carrier protein] dehydratase / trans-2-decenoyl-[acyl-carrier protein] isomerase: fabA.

This pathway is Fatty acid metabolism - Pseudomonas sp. MPC6.
KEGG pathway psmp01212
Class: Pathway map
